Histidine metabolism in Saccharomyces cerevisiae S288C
Subsystem of The Consensus Genome-Scale Metabolic Model of Yeast (hongzhonglu/digital_cell_course), a genome-scale metabolic model of Saccharomyces cerevisiae S288C. It holds 11 reactions and 8 genes.

reaction | equation | compartment | EC | gene rule | PMID
r_0225: ATP phosphoribosyltransferase | ATP + PRPP → 5-phosphoribosyl-ATP + diphosphate | cytoplasm | 2.4.2.17 | HIS1 [YER055C] | -
r_0910: phosphoribosyl-ATP pyrophosphatase | 5-phosphoribosyl-ATP + H2O → 1-(5-phosphoribosyl)-5'-AMP + diphosphate + H+ | cytoplasm | 1.1.1.23, 3.5.4.19, 3.6.1.31 | HIS4 [YCL030C] | -
r_0909: phosphoribosyl-AMP cyclohydrolase | 1-(5-phosphoribosyl)-5'-AMP + H2O → 1-(5-phospho-D-ribosyl)-5-[(5-phospho-D-ribosylamino)methylideneamino]imidazole-4-carboxamide | cytoplasm | 1.1.1.23, 3.5.4.19, 3.6.1.31 | HIS4 [YCL030C] | 7049842
r_0007: 1-(5-phosphoribosyl)-5-[(5-phosphoribosylamino)methylideneamino)imidazole-4-carboxamide isomerase | 1-(5-phospho-D-ribosyl)-5-[(5-phospho-D-ribosylamino)methylideneamino]imidazole-4-carboxamide → 5-[(5-phospho-1-deoxy-D-ribulos-1-ylamino)methylideneamino]-1-(5-phospho-D-ribosyl)imidazole-4-carboxamide | cytoplasm | 5.3.1.16 | HIS6 [YIL020C] | -
r_0563: Imidazole-glycerol-3-phosphate synthase | 5-[(5-phospho-1-deoxy-D-ribulos-1-ylamino)methylideneamino]-1-(5-phospho-D-ribosyl)imidazole-4-carboxamide + L-glutamine → AICAR + D-erythro-1-(imidazol-4-yl)glycerol 3-phosphate + H+ + L-glutamate | cytoplasm | 2.4.2.-, 4.1.3.- | HIS7 [YBR248C] | -
r_0564: imidazoleglycerol-phosphate dehydratase | D-erythro-1-(imidazol-4-yl)glycerol 3-phosphate → 3-(imidazol-4-yl)-2-oxopropyl dihydrogen phosphate + H2O | cytoplasm | 4.2.1.19 | HIS3 [YOR202W] | -
r_0538: histidinol-phosphate transaminase | 3-(imidazol-4-yl)-2-oxopropyl dihydrogen phosphate + L-glutamate → 2-oxoglutarate + L-histidinol phosphate | cytoplasm | 2.6.1.9 | HIS5 [YIL116W] | -
r_0537: histidinol-phosphatase | H2O + L-histidinol phosphate → L-histidinol + phosphate | cytoplasm | 3.1.3.15 | HIS2 [YFR025C] | -
r_0536: histidinol dehydrogenase | H2O + L-histidinol + 2 NAD → 3 H+ + L-histidine + 2 NADH | cytoplasm | 1.1.1.23, 3.5.4.19, 3.6.1.31 | HIS4 [YCL030C] | -
r_0541: hnRNP arginine N-methyltransferase | L-histidine + S-adenosyl-L-methionine → H+ + N(pros)-methyl-L-histidine + S-adenosyl-L-homocysteine | cytoplasm | 2.1.1.- | HMT1 [YBR034C] | 8647869
r_4042: raffinose invertase | H2O + raffinose → D-fructose + melibiose | extracellular | - | - | 4967422